GCF_001421905 (apachecolab/GEM-Generation-Pipeline): Alternate Carbon and Nitrogen source, Nucleotide Metabolism
Organism: an organism or community that the file does not name
5 reactions and 3 genes.
The model file names no subsystems; reactions are grouped by the subsystem or pathway that their identifiers have in BiGG, VMH, KEGG or MetaCyc, so a group may be only a fragment of its pathway.

1. Beta ureidopropionase
   3-Ureidoisobutyrate + H2O + 2 H+ -> L-3-Amino-isobutanoate + CO2 + Ammonium  (cytosol)
   Genes: WP_056137558.1

2. Urate oxidase, EC 1.7.3.3
   H2O + O2 + Urate -> 5-Hydroxyisourate + Hydrogen peroxide + H+  (cytosol)
   Genes: WP_056143507.1

3. Hydroxyisourate hydrolase, EC 3.5.2.17
   5-Hydroxyisourate + H2O <-> 5-Hydroxy-2-oxo-4-ureido-2,5-dihydro-1H-imidazole-5-carboxylate  (cytosol)
   Genes: WP_056137596.1

4. 2 oxo 4 hydroxy 4 carboxy 5 ureidoimidazoline decarboxylase  alltn R producing
   5-Hydroxy-2-oxo-4-ureido-2,5-dihydro-1H-imidazole-5-carboxylate + H+ -> Allantoin + CO2  (cytosol)
   Genes: none (spontaneous)

5. Allantoin racemase
   Allantoin (alltn__R_c) <-> Allantoin (alltn_c)  (cytosol)

Genes: WP_056137558.1, WP_056137596.1, WP_056143507.1